iPiccel954 (pnnl/p_celeri_GEM): Fatty acid metabolism (part 7 of 7)
Organism: an organism or community that the file does not name
1700 reactions and 59 genes.

reaction | equation | compartment | EC | gene rule | PMID
BTNC: biotin_carboxylase | ATP + Holo-[carboxylase] + Bicarbonate => ADP + Carboxybiotin-carboxyl-carrier protein + Phosphate | chloroplast | 6.3.4.14, 6.4.1.1 | (GENE4065894 or GENE4067618 or GENE4066235 or GENE4066869 or GENE4066936) and (GENE4066936 or GENE4067618 or GENE4065894 or GENE4068291) | -